AUG25_reduced_model_CF_ZeLa_P6_Bio17 (LewisLabUCSD/iCHO3K): METHIONINE AND CYSTEINE METABOLISM
Organism: an organism or community that the file does not name
21 reactions and 27 genes.

reaction | equation | compartment | EC | gene rule | PMID
3-sulfino-alanine transaminase (irreversible), mitochondrial | 2-oxoglutarate + 3-sulfino-l-alanine -> l-glutamate(1-) + 3-sulfinopyruvate | mitochondrion | 2.6.1.1 | Got2 | -
3-sulfinopyruvate hydrolase (spotaneous reaction), mitochondrial | h2o + 3-sulfinopyruvate -> pyruvate + H+ + sulfite | mitochondrion | 3.13.1 | - | -
3-Mercaptopyruvate:Cyanide Sulfurtransferase | sulfite + 3-mercaptopyruvate -> pyruvate + thiosulfate | mitochondrion | - | Mpst or Tst | -
cysteine transaminase (mitochondrial) | 2-oxoglutarate + l-cysteine <-> l-glutamate(1-) + 3-mercaptopyruvate | mitochondrion | 2.6.1.1, 2.6.1.3 | Got2 | -
DNA (cytosine-5-)-methyltransferase, nucleus | s-adenosyl-l-methionine + DNA -> s-adenosyl-l-homocysteine + dna 5-methylcytosine + H+ | nucleus | 2.1.1.37 | Dnmt1 or Trdmt1 or LOC100751727 or Dnmt3a | -
GAUGE-R07364 | o2 + 1,2-dihydroxy-5-(methylthio)pent-1-en-3-one <-> formate + 4-methylthio-2-oxobutanoate | cytosol | - | LOC100754671 or Adi1 | -
tyrosine aminotransferase | l-glutamate(1-) + 4-methylthio-2-oxobutanoate <-> H+ + 2-oxoglutarate + l-methionine | cytosol | - | Tat | -
3-sulfino-alanine transaminase (irreversible) | 2-oxoglutarate + 3-sulfino-l-alanine -> l-glutamate(1-) + 3-sulfinopyruvate | cytosol | 2.6.1.1 | Got1 | -
3-sulfinopyruvate hydrolase (spotaneous reaction) | h2o + 3-sulfinopyruvate -> H+ + pyruvate + sulfite | cytosol | 3.13.1 | - | -
cysteine transaminase | 2-oxoglutarate + l-cysteine <-> l-glutamate(1-) + mercaptopyruvate | cytosol | 2.6.1.1, 2.6.1.3 | Got1 | -
L-Cysteate:2-oxoglutarate aminotransferase | 2-oxoglutarate + l-cysteate <-> l-glutamate(1-) + 3-sulfopyruvate | cytosol | 2.6.1.1 | Got1 | -
L-sulfolactate dehydrogenase (NAD+) | NAD+ + (s)-3-sulfonatolactate(2-) <-> H+ + NADH + 3-sulfopyruvate | cytosol | 1.1.1.310 | Mdh1 or Mdh1b | -
methionine adenosyltransferase | atp c10h12n5o13p3 + h2o + l-methionine -> diphosphate + s-adenosyl-l-methionine + phosphate | cytosol | 2.5.1.6 | Mat1a or (Mat2b and Mat2a) | -
S-Adenosyl-L-Methionine:DNA (Cytosine-5-)-Methyltransferase | s-adenosyl-l-methionine + DNA -> H+ + s-adenosyl-l-homocysteine + dna 5-methylcytosine | cytosol | - | LOC100751727 or Dnmt3a or Dnmt1 or Dnmt3l | -
adenosylhomocysteinase | h2o + s-adenosyl-l-homocysteine <-> l-homocysteine + adenosine | cytosol | - | Ahcy or Ahcyl1 or Ahcyl2 | -
cystathionine beta-synthase | l-homocysteine + l-serine -> h2o + l-cystathionine | cytosol | 4.2.1.22 | Cbs | -
cystathionine g-lyase | h2o + l-cystathionine -> ammonium + 2-oxobutanoate + l-cysteine | cytosol | 4.4.1.1 | Cth | -
NADPH:CoA-glutathione oxidoreductase EC:1.8.1.9 | NADP+ + 2 l-cysteine <-> H+ + NADPH + l-cystine | cytosol | 1.8.1.10 | Txnrd1 or Txnrd2 | -
methionine synthase | l-homocysteine + 5-methyltetrahydrofolate -> H+ + l-methionine + 5,6,7,8-tetrahydrofolate | cytosol | 2.1.1.13 | Mtr | -
L-sulfolactate transport (cytosol to extracellular) | (s)-3-sulfonatolactate(2-) [cytosol] -> (s)-3-sulfonatolactate(2-) [extracellular space] | several | - | - | -
Putrescine:oxygen oxidoreductase (deaminating) | putrescine + o2 + h2o -> hydrogen peroxide + ammonium + 4-aminobutanal | extracellular space | 1.4.3.10, 1.4.3.22, 1.4.3.6 | LOC100771382 or LOC100763954 | -

Genes: Got1, Got2, Ahcy, Ahcyl1, Ahcyl2, Cth, Cbs, Dnmt1, Trdmt1, LOC100751727, Dnmt3a, LOC100754671, Adi1, Dnmt3l, Mpst, Tst, Mat1a, Mat2b, Mat2a, Mtr, Txnrd1, Txnrd2, Mdh1, Mdh1b, Tat, LOC100771382, LOC100763954